One subsystem of AGORA2 Salmonella enterica subsp enterica serovar Newport str CVM 19449, a genome-scale metabolic model of Salmonella enterica subsp enterica serovar Newport str CVM 19449, version 2.01: 17 reactions and 23 genes.

- 5-amino-1-(5-phospho-D-ribosyl)imidazole-4-carboxylate + proton => 5-amino-1-(5-phospho-D-ribosyl)imidazole + Carbon dioxide in the cytosol. 5aizc decarboxylase (EC 4.1.1.21), encoded by (SEEN449_RS35670 and SEEN449_RS35675) or SEEN449_RS35670 or SEEN449_RS35675.
- 5-Hydroxyisourate + Water <=> 5-Hydroxy-2-oxo-4-ureido-2,5-dihydro-1H-imidazole-5-carboxylate + proton in the cytosol. 5-Hydroxyisourate amidohydrolase, encoded by SEEN449_RS43710 or WP_000126595.1 or WP_000459939.1.
- Adenosine + Water + proton => Inosine + Ammonium in the cytosol. Adenosine Deaminase (EC 3.5.4.4), encoded by SEEN449_RS27135 or WP_000565571.1.
- Inosine + hydrogenphosphate <=> Hypoxanthine + alpha-D-Ribose 1-phosphate in the cytosol. Purine-Nucleoside Phosphorylase (Inosine) (EC 2.4.2.1, 2.4.2.15), encoded by SEEN449_RS26810 or SEEN449_RS32450 or (WP_001119762.1 or WP_000224864.1).
- Deoxyinosine + hydrogenphosphate <=> 2-Deoxy-D-ribose 1-phosphate + Hypoxanthine in the cytosol. Purine-Nucleoside Phosphorylase (Deoxyinosine) (EC 2.4.2.1, 2.4.2.4), encoded by SEEN449_RS26810 or SEEN449_RS32450 or (WP_001119762.1 or WP_000224864.1).
- 2-deoxyadenosine + hydrogenphosphate <=> 2-Deoxy-D-ribose 1-phosphate + Adenine in the cytosol. Purine-Nucleoside Phosphorylase (Deoxyadenosine) (EC 2.4.2.1), encoded by SEEN449_RS26810 or SEEN449_RS32450 or (WP_000224864.1 or WP_001119762.1).
- Deoxyguanosine + hydrogenphosphate <=> 2-Deoxy-D-ribose 1-phosphate + Guanine in the cytosol. Purine-Nucleoside Phosphorylase (Deoxyguanosine) (EC 2.4.2.1, 2.4.2.4), encoded by SEEN449_RS26810 or SEEN449_RS32450 or (WP_000224864.1 or WP_001119762.1).
- Guanine + Water + proton => Ammonium + Xanthine in the cytosol. Guanine Deaminase (EC 3.5.4.3), encoded by WP_000565571.1 or SEEN449_RS27135.
- Diphosphate + Xanthosine 5-phosphate <=> 5-Phospho-alpha-D-ribose 1-diphosphate + Xanthine in the cytosol. Xanthine phosphoribosyltransferase, reversible (EC 2.4.2.22, 2.4.2.8), encoded by SEEN449_RS29945 or SEEN449_RS34615 or WP_001292018.1.
- Guanosine + hydrogenphosphate <=> Guanine + alpha-D-Ribose 1-phosphate in the cytosol. Purine-Nucleoside Phosphorylase (Guanosine) (EC 2.4.2.1, 2.4.2.15), encoded by SEEN449_RS26810 or SEEN449_RS32450 or (WP_000224864.1 or WP_001119762.1).
- Nebularine + hydrogenphosphate <=> Purine + alpha-D-Ribose 1-phosphate in the cytosol. Purine nucleoside:orthophosphate ribosyltransferase, encoded by WP_001119762.1 or WP_000224864.1.
- Adenosine + Water => Adenine + D-ribose in the cytosol. adenosine hydrolase (EC 3.2.2.8), encoded by SEEN449_RS29335.
- Allantoin + Water => allantoate + proton in the cytosol. allantoinase (EC 3.5.2.5), encoded by SEEN449_RS35620.
- allantoate + Water <=> (-)-Ureidoglycolate + Urea in the cytosol. Allantoate amidinohydrolase (EC 3.5.3.4), encoded by WP_000195675.1.
- Nicotinamide adenine dinucleotide + (-)-Ureidoglycolate => proton + Nicotinamide adenine dinucleotide - reduced + Oxalureate in the cytosol. ureidoglycolate dehydrogenase (EC 1.1.1.154), encoded by (WP_000104231.1 or WP_000703937.1 or SEEN449_RS35645) or (WP_000104231.1 or WP_000703937.1 or SEEN449_RS35645).
- Nicotinamide adenine dinucleotide phosphate + (-)-Ureidoglycolate <=> proton + Nicotinamide adenine dinucleotide phosphate - reduced + Oxalureate in the cytosol. (S)-urdglyc[c]:nad[c]P+ oxidoreductase (EC 1.1.1.154), encoded by (SEEN449_RS35645 or WP_000703937.1 or WP_000104231.1) or (WP_000104231.1 or WP_000703937.1 or SEEN449_RS35645).
- Water + IMP => Inosine + hydrogenphosphate in the cytosol. 5-Nucleotidase (IMP) (EC 3.1.3.5, 3.1.3.99), encoded by SEEN449_RS35480 or SEEN449_RS29250 or SEEN449_RS30350.

Genes: SEEN449_RS35670, SEEN449_RS35675, SEEN449_RS43710, WP_000126595.1, WP_000459939.1, SEEN449_RS27135, WP_000565571.1, SEEN449_RS29335, WP_000195675.1, SEEN449_RS35620, SEEN449_RS35480, SEEN449_RS29250, SEEN449_RS30350, WP_001119762.1, WP_000224864.1, SEEN449_RS26810, SEEN449_RS32450, WP_000104231.1, WP_000703937.1, SEEN449_RS35645, SEEN449_RS29945, SEEN449_RS34615, WP_001292018.1

Subsystem: Purine catabolism